Valine, leucine and isoleucine degradation in Bacillus subtilis subsp. subtilis str. 168
Subsystem of al2.chip20-batch13.240401_constrained (YahyaFarooqi/AntiGEM), a genome-scale metabolic model of Bacillus subtilis subsp. subtilis str. 168. It holds 3 reactions and 4 genes.
The model file names no subsystems; reactions are grouped by the subsystem or pathway that their identifiers have in BiGG, VMH, KEGG or MetaCyc, so a group may be only a fragment of its pathway.

1. 2-oxoisovalerate dehydrogenase (acylating; 4-methyl-2-oxopentaoate), EC 1.2.1.25
   4-Methyl-2-oxopentanoate + CoA + NAD+ -> CO2 + Isovaleryl-CoA + NADH  (cytosol)
   Genes: bkdAA and bkdAB and bkdB and lpdV
   Rhea 25179, 25180; KEGG R01651; MetaNetX MNXR102172

2. 2-oxoisovalerate dehydrogenase (acylating; 3-methyl-2-oxobutanoate), EC 1.2.1.25
   3-Methyl-2-oxobutanoate + CoA + NAD+ -> CO2 + Isobutyryl-CoA + NADH  (cytosol)
   Genes: bkdAA and bkdAB and bkdB and lpdV
   Rhea 13997, 13999; KEGG R01210; MetaNetX MNXR102173

3. 2-oxoisovalerate dehydrogenase (acylating; 3-methyl-2-oxopentanoate), EC 1.2.1.25
   (S)-3-Methyl-2-oxopentanoate + CoA + NAD+ -> 2-Methylbutanoyl-CoA + CO2 + NADH  (cytosol)
   Genes: bkdAA and bkdAB and bkdB and lpdV
   Rhea 30907, 30908; MetaNetX MNXR102174